Ubiquinone and other terpenoid-quinone biosynthesis - Pseudomonas sp. 31-12
KEGG pathway pssz00130
Organism: Pseudomonas sp. 31-12 (Prokaryotes > Bacteria > other Gammaproteobacteria > Pseudomonas)
Genes are placed on KEGG's reference pathway by orthology. The organism may not use every step.
Only part of this genome's gene assignments is listed here.
Class: Metabolism > Metabolism of cofactors and vitamins

Reactions
- 4-Hydroxybenzoyl-CoA => 4-Hydroxybenzoate. 4-Hydroxybenzoyl-CoA + H2O <=> 4-Hydroxybenzoate + CoA (R01301, EC 3.1.2.23). Catalysed by 4-hydroxybenzoyl-CoA thioesterase: ybgC (DJ564_25530).
